Metabolic pathways - Crassaminicella thermophila (part 5 of 5)
KEGG pathway crs01100
Organism: Crassaminicella thermophila (Prokaryotes > Bacteria > Clostridia > Crassaminicella)
Projected from a reference pathway through KEGG orthologs, so not all of it need apply to this organism.

[Further reactions]
* 3D-3,5/4-Trihydroxycyclohexane-1,2-dione <=> 5-Deoxy-D-glucuronate. 3D-3,5/4-Trihydroxycyclohexane-1,2-dione + H2O <=> 5-Deoxy-D-glucuronate (R08603, EC 3.7.1.22). Catalysed by 3D-(3,5/4)-trihydroxycyclohexane-1,2-dione acylhydrolase (decyclizing): iolD (FQB35_04065).
* 5-Deoxy-D-glucuronate <=> 2-Deoxy-5-keto-D-gluconic acid (R08503, EC 5.3.1.30). Catalysed by 5-deoxy-glucuronate isomerase: FQB35_04060.
* L-Aspartate 4-semialdehyde <=> L-Homocysteine. Hydrogen sulfide + L-Aspartate 4-semialdehyde + 2 Reduced ferredoxin + 2 H+ <=> L-Homocysteine + H2O + 2 Oxidized ferredoxin (R12505, EC 2.8.1.16). Catalysed by L-aspartate semialdehyde sulfurtransferase: FQB35_11345; L-aspartate semialdehyde sulfurtransferase ferredoxin: FQB35_11350.
* meso-2,6-Diaminoheptanedioate <=> UDP-N-acetylmuramoyl-L-alanyl-gamma-D-glutamyl-meso-2,6-diaminopimelate. ATP + UDP-N-acetylmuramoyl-L-alanyl-D-glutamate + meso-2,6-Diaminoheptanedioate <=> ADP + Orthophosphate + UDP-N-acetylmuramoyl-L-alanyl-gamma-D-glutamyl-meso-2,6-diaminopimelate (R02788, EC 6.3.2.13). Catalysed by UDP-N-acetylmuramoyl-L-alanyl-D-glutamate--2,6-diaminopimelate ligase: FQB35_05950, FQB35_09495.
* UDP-N-acetylmuramoyl-L-alanyl-gamma-D-glutamyl-meso-2,6-diaminopimelate <=> UDP-N-acetylmuramoyl-L-alanyl-D-glutamyl-6-carboxy-L-lysyl-D-alanyl-D-alanine. ATP + UDP-N-acetylmuramoyl-L-alanyl-gamma-D-glutamyl-meso-2,6-diaminopimelate + D-Alanyl-D-alanine <=> ADP + Orthophosphate + UDP-N-acetylmuramoyl-L-alanyl-D-glutamyl-6-carboxy-L-lysyl-D-alanyl-D-alanine (R04617, EC 6.3.2.10). Catalysed by UDP-N-acetylmuramoyl-tripeptide--D-alanyl-D-alanine ligase: FQB35_05955.
* UDP-N-acetylmuramoyl-L-alanyl-D-glutamyl-6-carboxy-L-lysyl-D-alanyl-D-alanine <=> Undecaprenyl-diphospho-N-acetylmuramoyl-L-alanyl-D-glutamyl-meso-2,6-diaminopimeloyl-D-alanyl-D-alanine. UDP-N-acetylmuramoyl-L-alanyl-D-glutamyl-6-carboxy-L-lysyl-D-alanyl-D-alanine + di-trans,poly-cis-Undecaprenyl phosphate <=> UMP + Undecaprenyl-diphospho-N-acetylmuramoyl-L-alanyl-D-glutamyl-meso-2,6-diaminopimeloyl-D-alanyl-D-alanine (R05630, EC 2.7.8.13). Catalysed by phospho-N-acetylmuramoyl-pentapeptide-transferase: FQB35_05960.
* Undecaprenyl-diphospho-N-acetylmuramoyl-L-alanyl-D-glutamyl-meso-2,6-diaminopimeloyl-D-alanyl-D-alanine <=> Undecaprenyl-diphospho-N-acetylmuramoyl-(N-acetylglucosamine)-L-alanyl-D-glutamyl-meso-2,6-diaminopimeloyl-D-alanyl-D-alanine. Undecaprenyl-diphospho-N-acetylmuramoyl-L-alanyl-D-glutamyl-meso-2,6-diaminopimeloyl-D-alanyl-D-alanine + UDP-N-acetyl-alpha-D-glucosamine <=> Undecaprenyl-diphospho-N-acetylmuramoyl-(N-acetylglucosamine)-L-alanyl-D-glutamyl-meso-2,6-diaminopimeloyl-D-alanyl-D-alanine + UDP (R05032, EC 2.4.1.227). Catalysed by UDP-N-acetylglucosamine--N-acetylmuramyl-(pentapeptide) pyrophosphoryl-undecaprenol N-acetylglucosamine transferase: murG (FQB35_05975).
* Sucrose <=> D-Glucose + D-Fructose. Sucrose + H2O <=> D-Fructose + D-Glucose (R00801, EC 3.2.1.20). Catalysed by alpha-glucosidase: FQB35_03490, FQB35_05555.
* alpha,alpha'-Trehalose 6-phosphate <=> D-Glucose. H2O + alpha,alpha'-Trehalose 6-phosphate <=> D-Glucose + D-Glucose 6-phosphate (R00837, EC 3.2.1.93). Catalysed by trehalose-6-phosphate hydrolase: treC (FQB35_11030).
* Nicotinate D-ribonucleotide <=> Nicotinate D-ribonucleoside. Nicotinate D-ribonucleotide + H2O <=> Nicotinate D-ribonucleoside + Orthophosphate (R03346, EC 3.1.3.5). Catalysed by 5'/3'-nucleotidase: surE.
* Nicotinate D-ribonucleoside <=> Nicotinate. Nicotinate D-ribonucleoside + Orthophosphate <=> Nicotinate + alpha-D-Ribose 1-phosphate + H+ (R02295, EC 2.4.2.1). Catalysed by purine-nucleoside phosphorylase: FQB35_02105, FQB35_05580.
* NAD+ <=> NADP+. ATP + NAD+ <=> ADP + NADP+ (R00104, EC 2.7.1.23). Catalysed by NAD+ kinase: FQB35_10945.
* NAD+ <=> Nicotinamide. NAD+ + Histone N6-acetyl-L-lysine + H2O <=> Nicotinamide + Histone-L-lysine + O-Acetyl-ADP-ribose + H+ (R10633, EC 2.3.1.286). Catalysed by NAD-dependent protein deacetylase/lipoamidase: FQB35_02665.
* NAD+ <=> Nicotinamide. NAD+ + Protein N6-acetyl-L-lysine + H2O <=> Nicotinamide + Protein lysine + O-Acetyl-ADP-ribose + H+ (R10634, EC 2.3.1.286). Catalysed by NAD-dependent protein deacetylase/lipoamidase: FQB35_02665.
* dGDP <=> dGTP. dGTP + Pyruvate <=> dGDP + Phosphoenolpyruvate (R01858, EC 2.7.1.40). Catalysed by pyruvate kinase: pyk.
* dGDP <=> dGMP. ATP + dGMP <=> ADP + dGDP (R02090, EC 2.7.4.8). Catalysed by guanylate kinase: FQB35_06190.
* dCDP <=> dCMP. ATP + dCMP <=> ADP + dCDP (R01665, EC 2.7.4.25). Catalysed by CMP/dCMP kinase: FQB35_07225.
* L-Alanine <=> Pyruvate. L-Alanine + NAD+ + H2O <=> Pyruvate + Ammonia + NADH + H+ (R00396, EC 1.4.1.1). Catalysed by alanine dehydrogenase: FQB35_02910, FQB35_05780.
* L-Alanine <=> D-Alanine (R00401, EC 5.1.1.1). Catalysed by alanine racemase: FQB35_03110.
* Formate <=> CO2. Formate + NAD+ <=> H+ + CO2 + NADH (R00519, EC 1.17.1.9). Catalysed by formate dehydrogenase major subunit: FQB35_02855.
* L-Citrulline <=> L-Arginine. L-Arginine + H2O <=> L-Citrulline + Ammonia (R00552, EC 3.5.3.6). Catalysed by arginine deiminase: arcA (FQB35_13945).
* Indole <=> L-Tryptophan. L-Tryptophan + H2O <=> Indole + Pyruvate + Ammonia (R00673, EC 4.1.99.1). Catalysed by tryptophanase: FQB35_02970.
* Indole <=> L-Tryptophan. L-Serine + Indole <=> L-Tryptophan + H2O (R00674, EC 4.2.1.20). Catalysed by tryptophan synthase alpha chain: FQB35_04940; tryptophan synthase beta chain: trpB.
* O-Phospho-L-serine <=> L-Cysteine. O-Phospho-L-serine + Hydrogen sulfide <=> L-Cysteine + Orthophosphate (R07274, EC 2.5.1.47). Catalysed by cysteine synthase: cysK, FQB35_14285.
* Thymine <=> Thymidine. Thymidine + Orthophosphate <=> Thymine + 2-Deoxy-D-ribose 1-phosphate (R01570, EC 2.4.2.2). Catalysed by pyrimidine-nucleoside phosphorylase: FQB35_08625.
* Thymidine <=> dTMP. ATP + Thymidine <=> ADP + dTMP (R01567, EC 2.7.1.21). Catalysed by thymidine kinase: FQB35_08910.
* dTTP <=> dTMP. dTTP + H2O <=> dTMP + Diphosphate (R11323, EC 3.6.1.-). Catalysed by nucleoside triphosphate pyrophosphatase: maf.
* Thymidine <=> dTMP. dTMP + H2O <=> Thymidine + Orthophosphate (R01569, EC 3.1.3.5). Catalysed by 5'/3'-nucleotidase: surE.
* 7,8-Diaminononanoate <=> 8-Amino-7-(carboxyamino)nonanoate. 7,8-Diaminononanoate + CO2 <=> 8-Amino-7-(carboxyamino)nonanoate (R12933, EC 6.3.3.3). Catalysed by dethiobiotin synthetase: bioD.
* Biotin <=> Biotinyl-5'-AMP. ATP + Biotin <=> Diphosphate + Biotinyl-5'-AMP (R01074, EC 6.3.4.15). Catalysed by BirA family transcriptional regulator, biotin operon repressor / biotin---[acetyl-CoA-carboxylase] ligase: FQB35_01290.
* Biotinyl-5'-AMP <=> Holo-[carboxylase]. Biotinyl-5'-AMP + Apo-[carboxylase] <=> AMP + Holo-[carboxylase] (R05145, EC 6.3.4.15). Catalysed by BirA family transcriptional regulator, biotin operon repressor / biotin---[acetyl-CoA-carboxylase] ligase: FQB35_01290.
* HCO3- <=> CO2. HCO3- + H+ <=> CO2 + H2O (R10092, EC 4.2.1.1). Catalysed by carbonic anhydrase: FQB35_02620.
* Maltose <=> D-Glucose. Maltose + H2O <=> 2 D-Glucose (R00028, EC 3.2.1.20). Catalysed by alpha-glucosidase: FQB35_03490, FQB35_05555.
* Maltose <=> D-Glucose. Amylose + n D-Glucose <=> n Maltose (R05196, EC 2.4.1.25). Catalysed by 4-alpha-glucanotransferase: malQ.
* S-Adenosyl-L-homocysteine <=> S-Inosyl-L-homocysteine. S-Adenosyl-L-homocysteine + H2O <=> S-Inosyl-L-homocysteine + Ammonia (R00193, EC 3.5.4.28). Catalysed by 5-methylthioadenosine/S-adenosylhomocysteine deaminase: FQB35_05575, FQB35_13010.
* Reduced FMN <=> Prenylated FMNH2. Dimethylallyl phosphate + Reduced FMN <=> Prenylated FMNH2 + Orthophosphate (R11225, EC 2.5.1.129). Catalysed by flavin prenyltransferase: FQB35_13060.
* Trimethylamine <=> Betaine. Acetyl phosphate + Trimethylamine + Thioredoxin disulfide + H2O <=> Betaine + Orthophosphate + Thioredoxin (R07228, EC 1.21.4.4). Catalysed by glycine/sarcosine/betaine reductase complex component A: FQB35_05400; glycine/sarcosine/betaine reductase complex component C subunit alpha: FQB35_05415; glycine/sarcosine/betaine reductase complex component C subunit beta: FQB35_05410.
* 5-Oxoproline <=> L-Glutamate. ATP + 5-Oxoproline + 2 H2O <=> ADP + Orthophosphate + L-Glutamate (R00251, EC 3.5.2.9). Catalysed by 5-oxoprolinase (ATP-hydrolysing) subunit A: FQB35_02880.
* Propanoate <=> Propanoyl phosphate. ATP + Propanoate <=> ADP + Propanoyl phosphate (R01353, EC 2.7.2.1). Catalysed by acetate kinase: FQB35_06310.
* D-Tagatose 6-phosphate <=> D-Tagatose 1,6-bisphosphate. D-Tagatose 6-phosphate + ATP <=> D-Tagatose 1,6-bisphosphate + ADP (R03236, EC 2.7.1.11, 2.7.1.144). Catalysed by 6-phosphofructokinase 1: pfkA; tagatose 6-phosphate kinase: pfkB (FQB35_09485).
* D-Tagatose 6-phosphate <=> D-Tagatose 1,6-bisphosphate. CTP + D-Tagatose 6-phosphate <=> CDP + D-Tagatose 1,6-bisphosphate (R03237, EC 2.7.1.11). Catalysed by 6-phosphofructokinase 1: pfkA.
* D-Tagatose 6-phosphate <=> D-Tagatose 1,6-bisphosphate. UTP + D-Tagatose 6-phosphate <=> UDP + D-Tagatose 1,6-bisphosphate (R03238, EC 2.7.1.11). Catalysed by 6-phosphofructokinase 1: pfkA.
* D-Tagatose 6-phosphate <=> D-Tagatose 1,6-bisphosphate. ITP + D-Tagatose 6-phosphate <=> IDP + D-Tagatose 1,6-bisphosphate (R03239, EC 2.7.1.11). Catalysed by 6-phosphofructokinase 1: pfkA.
* Putrescine <=> N-Acetylputrescine. Acetyl-CoA + Putrescine <=> CoA + N-Acetylputrescine (R01154, EC 2.3.1.57). Catalysed by diamine N-acetyltransferase: FQB35_15200.
* 3,4-Dihydroxymandelaldehyde <=> 3,4-Dihydroxyphenylethyleneglycol. 3,4-Dihydroxyphenylethyleneglycol + NAD+ <=> 3,4-Dihydroxymandelaldehyde + NADH + H+ (R04880, EC 1.1.1.1). Catalysed by acetaldehyde dehydrogenase / alcohol dehydrogenase: adhE.
* 3'-Phosphoadenylyl sulfate <=> Adenylyl sulfate. 3'-Phosphoadenylyl sulfate + H2O <=> Adenylyl sulfate + Orthophosphate (R00508, EC 3.1.3.7). Catalysed by bifunctional oligoribonuclease and PAP phosphatase NrnA: FQB35_07490.
* sn-Glycerol 3-phosphate <=> Glycerone phosphate. sn-Glycerol 3-phosphate + NAD+ <=> Glycerone phosphate + NADH + H+ (R00842, EC 1.1.1.94). Catalysed by glycerol-3-phosphate dehydrogenase (NAD(P)+): FQB35_06100.
* sn-Glycerol 3-phosphate <=> Glycerone phosphate. sn-Glycerol 3-phosphate + NADP+ <=> Glycerone phosphate + NADPH + H+ (R00844, EC 1.1.1.94). Catalysed by glycerol-3-phosphate dehydrogenase (NAD(P)+): FQB35_06100.
* sn-Glycerol 3-phosphate <=> Glycerone phosphate. sn-Glycerol 3-phosphate + FAD <=> Glycerone phosphate + FADH2 (R00848, EC 1.1.5.3). Catalysed by glycerol-3-phosphate dehydrogenase: FQB35_00135, FQB35_11585.
* sn-Glycerol 3-phosphate <=> 1-Acyl-sn-glycerol 3-phosphate. Acyl phosphate + sn-Glycerol 3-phosphate <=> 1-Acyl-sn-glycerol 3-phosphate + Orthophosphate (R12241, EC 2.3.1.275). Catalysed by acyl phosphate:glycerol-3-phosphate acyltransferase: plsY (FQB35_06095).
* 1,2-Diacyl-sn-glycerol <=> Phosphatidate. ATP + 1,2-Diacyl-sn-glycerol <=> ADP + Phosphatidate (R02240, EC 2.7.1.107). Catalysed by diacylglycerol kinase (ATP): FQB35_08190; diacylglycerol kinase (ATP): FQB35_05785.
* 1,2-Diacyl-sn-glycerol <=> 3-D-Glucosyl-1,2-diacylglycerol. UDP-glucose + 1,2-Diacyl-sn-glycerol <=> UDP + 3-D-Glucosyl-1,2-diacylglycerol (R02689, EC 2.4.1.315). Catalysed by processive 1,2-diacylglycerol beta-glucosyltransferase: FQB35_10985.
* 3-D-Glucosyl-1,2-diacylglycerol <=> Diglucosyldiacylglycerol. 3-D-Glucosyl-1,2-diacylglycerol + UDP-glucose <=> Diglucosyldiacylglycerol + UDP (R04377, EC 2.4.1.315). Catalysed by processive 1,2-diacylglycerol beta-glucosyltransferase: FQB35_10985.
* 1,2-Diacyl-sn-glycerol <=> 1,2-Diacyl-3-alpha-D-glucosyl-sn-glycerol. UDP-glucose + 1,2-Diacyl-sn-glycerol <=> UDP + 1,2-Diacyl-3-alpha-D-glucosyl-sn-glycerol (R10850, EC 2.4.1.337). Catalysed by 1,2-diacylglycerol 3-alpha-glucosyltransferase: FQB35_14925.
* N-Acetyl-D-glucosamine 6-phosphate <=> D-Glucosamine 6-phosphate. N-Acetyl-D-glucosamine 6-phosphate + H2O <=> D-Glucosamine 6-phosphate + Acetate (R02059, EC 3.5.1.25). Catalysed by N-acetylglucosamine-6-phosphate deacetylase: nagA (FQB35_08560).
* Ethanolamine <=> Acetaldehyde. Ethanolamine <=> Acetaldehyde + Ammonia (R00749, EC 4.3.1.7). Catalysed by ethanolamine ammonia-lyase large subunit: FQB35_10080; ethanolamine ammonia-lyase small subunit: eutC (FQB35_10075); ethanolamine utilization protein EutA: eutA (FQB35_10085).
* CDP-diacylglycerol <=> Phosphatidylglycerophosphate. CDP-diacylglycerol + sn-Glycerol 3-phosphate <=> CMP + Phosphatidylglycerophosphate (R01801, EC 2.7.8.5). Catalysed by CDP-diacylglycerol---glycerol-3-phosphate 3-phosphatidyltransferase: pgsA (FQB35_07420).
* Cardiolipin <=> Phosphatidylglycerol. 2 Phosphatidylglycerol <=> Cardiolipin + Glycerol (R07390, EC 2.7.8.-). Catalysed by cardiolipin synthase A/B: cls (FQB35_00970).
* D-Glucose 6-phosphate <=> D-Glucose. ATP + D-Glucose <=> ADP + D-Glucose 6-phosphate (R00299, EC 2.7.1.2). Catalysed by glucokinase: FQB35_05550.
* D-Glucose 6-phosphate <=> D-Fructose 6-phosphate (R00771, EC 5.3.1.9). Catalysed by glucose-6-phosphate isomerase: FQB35_03445.
* D-Ornithine <=> (2R,4S)-2,4-Diaminopentanoate (R02461, EC 5.4.3.5). Catalysed by D-ornithine 4,5-aminomutase subunit beta: FQB35_06705; D-ornithine 4,5-aminomutase subunit alpha: FQB35_06700.
* (2R,4S)-2,4-Diaminopentanoate <=> 2-Amino-4-oxopentanoic acid. (2R,4S)-2,4-Diaminopentanoate + H2O + NAD+ <=> 2-Amino-4-oxopentanoic acid + Ammonia + NADH + H+ (R04200, EC 1.4.1.12, 1.4.1.26). Catalysed by 2,4-diaminopentanoate dehydrogenase: FQB35_06685.
* (2R,4S)-2,4-Diaminopentanoate <=> 2-Amino-4-oxopentanoic acid. (2R,4S)-2,4-Diaminopentanoate + NADP+ + H2O <=> 2-Amino-4-oxopentanoic acid + NADPH + Ammonia + H+ (R04201, EC 1.4.1.12). Catalysed by 2,4-diaminopentanoate dehydrogenase: FQB35_06685.
* Cys-Gly <=> Glycine + L-Cysteine. Cys-Gly + H2O <=> L-Cysteine + Glycine (R00899, EC 3.4.13.-). Catalysed by dipeptidase D: FQB35_05525.
* R-S-Cysteinylglycine <=> S-Substituted L-cysteine. R-S-Cysteinylglycine + H2O <=> S-Substituted L-cysteine + Glycine (R04951, EC 3.4.13.-). Catalysed by dipeptidase D: FQB35_05525.
* (R)-2,3-Dihydroxypropane-1-sulfonate <=> (2R)-3-Sulfolactate. (R)-2,3-Dihydroxypropane-1-sulfonate + 2 NAD+ + H2O <=> (2R)-3-Sulfolactate + 2 NADH + 2 H+ (R09545, EC 1.1.1.308). Catalysed by sulfopropanediol 3-dehydrogenase: hisD (FQB35_14815).
* Nitroalkane <=> Nitrite. Ethylnitronate + Oxygen + Reduced FMN <=> Acetaldehyde + Nitrite + FMN + H2O (R00025, EC 1.13.12.16). Catalysed by nitronate monooxygenase: FQB35_00985.
* (R)-Malate <=> Pyruvate. (R)-Malate + NAD+ <=> Pyruvate + CO2 + NADH + H+ (R00215, EC 1.1.1.83). Catalysed by tartrate dehydrogenase/decarboxylase / D-malate dehydrogenase: FQB35_00270.
* L-Asparagine <=> L-Aspartate. ATP + L-Aspartate + Ammonia <=> AMP + Diphosphate + L-Asparagine (R00483, EC 6.3.1.1). Catalysed by aspartate--ammonia ligase: FQB35_10215.
* L-Asparagine <=> L-Aspartate. L-Asparagine + H2O <=> L-Aspartate + Ammonia (R00485, EC 3.5.1.1). Catalysed by L-asparaginase: FQB35_08775.
* ITP <=> IMP. ITP + H2O <=> IMP + Diphosphate (R00720, EC 3.6.1.66). Catalysed by XTP/dITP diphosphohydrolase: FQB35_11840.
* Ethanol <=> Acetaldehyde. Ethanol + NAD+ <=> Acetaldehyde + NADH + H+ (R00754, EC 1.1.1.1). Catalysed by acetaldehyde dehydrogenase / alcohol dehydrogenase: adhE.
* D-Ribose <=> D-Ribose 5-phosphate. ATP + D-Ribose <=> ADP + D-Ribose 5-phosphate (R01051, EC 2.7.1.15). Catalysed by ribokinase: rbsK (FQB35_00610).
* ADP-ribose <=> D-Ribose 5-phosphate. ADP-ribose + H2O <=> AMP + D-Ribose 5-phosphate (R01054, EC 3.6.1.13, 3.6.1.-). Catalysed by ADP-ribose diphosphatase: FQB35_04185.
* Butanal <=> Butanoyl-CoA. Butanal + CoA + NAD+ <=> Butanoyl-CoA + NADH + H+ (R01172, EC 1.2.1.10). Catalysed by acetaldehyde dehydrogenase (acetylating): FQB35_03285, FQB35_10060; acetaldehyde dehydrogenase / alcohol dehydrogenase: adhE.
* Butanoylphosphate <=> Butanoyl-CoA. Butanoyl-CoA + Orthophosphate <=> CoA + Butanoylphosphate (R01174, EC 2.3.1.19). Catalysed by phosphate butyryltransferase: ptb (FQB35_12955).
* O-Acetyl-L-homoserine <=> L-Homocysteine. O-Acetyl-L-homoserine + Hydrogen sulfide <=> L-Homocysteine + Acetate (R01287, EC 2.5.1.49). Catalysed by O-acetylhomoserine (thiol)-lyase: FQB35_04290.
* 2-Oxosuccinamate <=> Oxaloacetate. 2-Oxosuccinamate + H2O <=> Oxaloacetate + Ammonia (R00348, EC 3.5.1.3). Catalysed by omega-amidase: FQB35_11240.
* Acyl-[acyl-carrier protein] <=> trans-2,3-Dehydroacyl-[acyl-carrier protein]. Acyl-[acyl-carrier protein] + NADP+ <=> trans-2,3-Dehydroacyl-[acyl-carrier protein] + NADPH + H+ (R01404, EC 1.3.1.10). Catalysed by enoyl-[acyl-carrier protein] reductase I: fabI.
* Cob(I)alamin <=> Cobamide coenzyme. ATP + Cob(I)alamin <=> Triphosphate + Cobamide coenzyme (R01492, EC 2.5.1.154, 2.5.1.17). Catalysed by ethanolamine utilization cobalamin adenosyltransferase: FQB35_10050; cob(I)alamin adenosyltransferase: cobO.
* Deoxycytidine <=> dCMP. dCMP + H2O <=> Deoxycytidine + Orthophosphate (R01664, EC 3.1.3.5). Catalysed by 5'/3'-nucleotidase: surE.
* Butanoylphosphate <=> Butanoic acid. ATP + Butanoic acid <=> ADP + Butanoylphosphate (R01688, EC 2.7.2.7). Catalysed by butyrate kinase: FQB35_12950, buk (FQB35_12960).
* Butanoic acid <=> Butanoyl-CoA. Butanoyl-CoA + Acetate <=> Butanoic acid + Acetyl-CoA (R01179, EC 2.8.3.8). Catalysed by acetate CoA/acetoacetate CoA-transferase alpha subunit: FQB35_03405, atoD; acetate CoA/acetoacetate CoA-transferase beta subunit: FQB35_03410, FQB35_13620.
* (R)-S-Lactoylglutathione <=> (R)-Lactate. (R)-S-Lactoylglutathione + H2O <=> Glutathione + (R)-Lactate (R01736, EC 3.1.2.6). Catalysed by hydroxyacylglutathione hydrolase: FQB35_06630, FQB35_10115.
* O-Acetyl-L-homoserine <=> L-Homoserine. Acetyl-CoA + L-Homoserine <=> CoA + O-Acetyl-L-homoserine (R01776, EC 2.3.1.31). Catalysed by homoserine O-succinyltransferase/O-acetyltransferase: metA.
* O-Acetyl-L-homoserine <=> L-Homocysteine. O-Acetyl-L-homoserine + Thiosulfate + Thioredoxin + H+ <=> L-Homocysteine + Sulfite + Thioredoxin disulfide + Acetate (R02026). Catalysed by O-acetylhomoserine (thiol)-lyase: FQB35_04290.
* Nicotinamide-beta-riboside <=> Nicotinamide. Nicotinamide-beta-riboside + Orthophosphate <=> Nicotinamide + alpha-D-Ribose 1-phosphate (R02294, EC 2.4.2.1). Catalysed by purine-nucleoside phosphorylase: FQB35_02105, FQB35_05580.
* Nicotinamide-beta-riboside <=> Nicotinamide D-ribonucleotide. Nicotinamide D-ribonucleotide + H2O <=> Nicotinamide-beta-riboside + Orthophosphate (R02323, EC 3.1.3.5). Catalysed by 5'/3'-nucleotidase: surE.
* Nicotinamide D-ribonucleotide <=> NAD+. ATP + Nicotinamide D-ribonucleotide <=> Diphosphate + NAD+ (R00137, EC 2.7.7.18). Catalysed by nicotinate-nucleotide adenylyltransferase: FQB35_06440.
* Deoxycytidine <=> Deoxyuridine. Deoxycytidine + H2O <=> Deoxyuridine + Ammonia (R02485, EC 3.5.4.5). Catalysed by cytidine deaminase: FQB35_08630.
* Deoxyuridine <=> dUMP. ATP + Deoxyuridine <=> ADP + dUMP (R02099, EC 2.7.1.21). Catalysed by thymidine kinase: FQB35_08910.
* Deoxyuridine <=> dUMP. dUMP + H2O <=> Deoxyuridine + Orthophosphate (R02102, EC 3.1.3.5). Catalysed by 5'/3'-nucleotidase: surE.
* Deoxyuridine <=> Uracil. Deoxyuridine + Orthophosphate <=> Uracil + 2-Deoxy-D-ribose 1-phosphate (R02484, EC 2.4.2.2, 2.4.2.3, 2.4.2.1). Catalysed by pyrimidine-nucleoside phosphorylase: FQB35_08625; uridine phosphorylase: FQB35_12370; purine-nucleoside phosphorylase: FQB35_02105, FQB35_05580.
* beta-D-Fructose 6-phosphate <=> alpha-D-Glucose 6-phosphate. alpha-D-Glucose 6-phosphate <=> beta-D-Fructose 6-phosphate (R02740, EC 5.3.1.9). Catalysed by glucose-6-phosphate isomerase: FQB35_03445.
* 2-Deoxy-D-ribose 1-phosphate <=> 2-Deoxy-D-ribose 5-phosphate (R02749, EC 5.4.2.7). Catalysed by phosphopentomutase: FQB35_05585.
* 2-Deoxy-D-ribose 5-phosphate <=> D-Glyceraldehyde 3-phosphate. 2-Deoxy-D-ribose 5-phosphate <=> D-Glyceraldehyde 3-phosphate + Acetaldehyde (R01066, EC 4.1.2.4). Catalysed by deoxyribose-phosphate aldolase: FQB35_08635.
* 2-Deoxy-D-ribose 5-phosphate <=> Deoxyribose. 2-Deoxy-D-ribose 5-phosphate + ADP <=> Deoxyribose + ATP (R02750, EC 2.7.1.15). Catalysed by ribokinase: rbsK.
* 3-Oxoacyl-[acyl-carrier protein] <=> (3R)-3-Hydroxyacyl-[acyl-carrier protein]. (3R)-3-Hydroxyacyl-[acyl-carrier protein] + NADP+ <=> 3-Oxoacyl-[acyl-carrier protein] + NADPH + H+ (R02767, EC 1.1.1.100). Catalysed by 3-oxoacyl-[acyl-carrier protein] reductase: fabG.
* (3R)-3-Hydroxyacyl-[acyl-carrier protein] <=> trans-2,3-Dehydroacyl-[acyl-carrier protein]. (3R)-3-Hydroxyacyl-[acyl-carrier protein] <=> trans-2,3-Dehydroacyl-[acyl-carrier protein] + H2O (R10208, EC 4.2.1.59). Catalysed by 3-hydroxyacyl-[acyl-carrier-protein] dehydratase: fabZ.
* UDP-N-acetylmuramoyl-L-alanine <=> UDP-N-acetylmuramoyl-L-alanyl-D-glutamate. ATP + UDP-N-acetylmuramoyl-L-alanine + D-Glutamate <=> ADP + Orthophosphate + UDP-N-acetylmuramoyl-L-alanyl-D-glutamate (R02783, EC 6.3.2.9). Catalysed by UDP-N-acetylmuramoylalanine--D-glutamate ligase: FQB35_05965.
* UDP-N-acetylmuramoyl-L-alanyl-gamma-D-glutamyl-L-lysine <=> UDPMurNAc(oyl-L-Ala-D-gamma-Glu-L-Lys-D-Ala-D-Ala). ATP + UDP-N-acetylmuramoyl-L-alanyl-gamma-D-glutamyl-L-lysine + D-Alanyl-D-alanine <=> ADP + Orthophosphate + UDPMurNAc(oyl-L-Ala-D-gamma-Glu-L-Lys-D-Ala-D-Ala) (R04573, EC 6.3.2.10). Catalysed by UDP-N-acetylmuramoyl-tripeptide--D-alanyl-D-alanine ligase: FQB35_05955.
* UDPMurNAc(oyl-L-Ala-D-gamma-Glu-L-Lys-D-Ala-D-Ala) <=> MurAc(oyl-L-Ala-D-gamma-Glu-L-Lys-D-Ala-D-Ala)-diphospho-undecaprenol. UDPMurNAc(oyl-L-Ala-D-gamma-Glu-L-Lys-D-Ala-D-Ala) + di-trans,poly-cis-Undecaprenyl phosphate <=> UMP + MurAc(oyl-L-Ala-D-gamma-Glu-L-Lys-D-Ala-D-Ala)-diphospho-undecaprenol (R05629, EC 2.7.8.13). Catalysed by phospho-N-acetylmuramoyl-pentapeptide-transferase: FQB35_05960.
* MurAc(oyl-L-Ala-D-gamma-Glu-L-Lys-D-Ala-D-Ala)-diphospho-undecaprenol <=> Undecaprenyl-diphospho-N-acetylmuramoyl-(N-acetylglucosamine)-L-alanyl-gamma-D-glutamyl-L-lysyl-D-alanyl-D-alanine. MurAc(oyl-L-Ala-D-gamma-Glu-L-Lys-D-Ala-D-Ala)-diphospho-undecaprenol + UDP-N-acetyl-alpha-D-glucosamine <=> Undecaprenyl-diphospho-N-acetylmuramoyl-(N-acetylglucosamine)-L-alanyl-gamma-D-glutamyl-L-lysyl-D-alanyl-D-alanine + UDP (R05662, EC 2.4.1.227). Catalysed by UDP-N-acetylglucosamine--N-acetylmuramyl-(pentapeptide) pyrophosphoryl-undecaprenol N-acetylglucosamine transferase: murG.
* XTP <=> Xanthosine 5'-phosphate. XTP + H2O <=> Xanthosine 5'-phosphate + Diphosphate (R02720, EC 3.6.1.66). Catalysed by XTP/dITP diphosphohydrolase: FQB35_11840.
* Pantetheine <=> Pantetheine 4'-phosphate. ATP + Pantetheine <=> ADP + Pantetheine 4'-phosphate (R02971, EC 2.7.1.33). Catalysed by type III pantothenate kinase: FQB35_01295.
* Vinylacetyl-CoA <=> Crotonoyl-CoA (R03031, EC 5.3.3.3). Catalysed by 4-hydroxybutyryl-CoA dehydratase / vinylacetyl-CoA-Delta-isomerase: FQB35_09340.
* UDP-N-acetylmuramoyl-L-alanine <=> UDP-N-acetylmuramate. ATP + UDP-N-acetylmuramate + L-Alanine <=> ADP + Orthophosphate + UDP-N-acetylmuramoyl-L-alanine (R03193, EC 6.3.2.8). Catalysed by UDP-N-acetylmuramate--alanine ligase: FQB35_01090.
* Pseudouridine <=> Pseudouridine 5'-phosphate. ATP + Pseudouridine <=> ADP + Pseudouridine 5'-phosphate (R03315, EC 2.7.1.83). Catalysed by pseudouridine kinase: FQB35_12075.
* 3'-AMP <=> Adenosine. 3'-AMP + H2O <=> Adenosine + Orthophosphate (R01562, EC 3.1.3.6). Catalysed by 5'/3'-nucleotidase: surE.
* 3'-UMP <=> Uridine. 3'-UMP + H2O <=> Uridine + Orthophosphate (R01877, EC 3.1.3.6). Catalysed by 5'/3'-nucleotidase: surE.
* Carbamate <=> Carbamoyl phosphate. ATP + Carbamate <=> ADP + Carbamoyl phosphate (R01395, EC 6.3.5.5). Catalysed by carbamoyl-phosphate synthase large subunit: carB; carbamoyl-phosphate synthase small subunit: carA.
* D-Allose 6-phosphate <=> D-Allulose 6-phosphate (R09030, EC 5.3.1.6). Catalysed by ribose 5-phosphate isomerase B: rpiB.
* Hydrogen selenide <=> Selenophosphoric acid. ATP + Hydrogen selenide + H2O <=> AMP + Selenophosphoric acid + Orthophosphate (R03595, EC 2.7.9.3). Catalysed by selenide, water dikinase: selD (FQB35_06490).
* Selenophosphoric acid <=> L-Selenocysteinyl-tRNA(Sec). L-Seryl-tRNA(Sec) + Selenophosphoric acid <=> L-Selenocysteinyl-tRNA(Sec) + Orthophosphate (R08219, EC 2.9.1.1). Catalysed by L-seryl-tRNA(Ser) seleniumtransferase: FQB35_06500.
* Glutaminyl-tRNA <=> L-Glutamine. ATP + L-Glutamine + tRNA(Gln) <=> AMP + Diphosphate + Glutaminyl-tRNA (R03652, EC 6.1.1.18). Catalysed by glutaminyl-tRNA synthetase: FQB35_01515.
* Glutaminyl-tRNA <=> L-Glutamyl-tRNA(Gln). Glutaminyl-tRNA + L-Glutamate + Orthophosphate + ADP <=> L-Glutamyl-tRNA(Gln) + L-Glutamine + ATP + H2O (R03905, EC 6.3.5.7). Catalysed by aspartyl-tRNA(Asn)/glutamyl-tRNA(Gln) amidotransferase subunit A: gatA (FQB35_11925); aspartyl-tRNA(Asn)/glutamyl-tRNA(Gln) amidotransferase subunit B: gatB (FQB35_11920); aspartyl-tRNA(Asn)/glutamyl-tRNA(Gln) amidotransferase subunit C: gatC (FQB35_11930).
* L-Glutamyl-tRNA(Gln) <=> L-Glutamate. ATP + L-Glutamate + tRNA(Gln) <=> AMP + Diphosphate + L-Glutamyl-tRNA(Gln) (R03651, EC 6.1.1.24). Catalysed by nondiscriminating glutamyl-tRNA synthetase: FQB35_01500.
* 3'-CMP <=> Cytidine. 3'-CMP + H2O <=> Cytidine + Orthophosphate (R02370, EC 3.1.3.6). Catalysed by 5'/3'-nucleotidase: surE.
* 2-Methylbut-2-enoyl-CoA <=> (S)-2-Methylbutanoyl-CoA. (S)-2-Methylbutanoyl-CoA + Acceptor <=> 2-Methylbut-2-enoyl-CoA + Reduced acceptor (R03172, EC 1.3.8.1). Catalysed by butyryl-CoA dehydrogenase: FQB35_12695.
* L-Selenocystathionine <=> Selenohomocysteine. L-Selenocystathionine + H2O <=> Selenohomocysteine + Ammonia + Pyruvate (R04941, EC 4.4.1.13). Catalysed by cysteine-S-conjugate beta-lyase: FQB35_14290.
* Selenohomocysteine <=> L-Selenomethionine. Selenohomocysteine + 5-Methyltetrahydropteroyltri-L-glutamate <=> L-Selenomethionine + Tetrahydropteroyltri-L-glutamate (R09365, EC 2.1.1.13). Catalysed by 5-methyltetrahydrofolate--homocysteine methyltransferase: FQB35_11370.
* L-Selenomethionine <=> Selenomethionyl-tRNA(Met). ATP + L-Selenomethionine + tRNA(Met) <=> AMP + Diphosphate + Selenomethionyl-tRNA(Met) (R04773, EC 6.1.1.10). Catalysed by methionyl-tRNA synthetase: metG (FQB35_14465).
* Guanosine 3'-phosphate <=> Guanosine. Guanosine 3'-phosphate + H2O <=> Guanosine + Orthophosphate (R02148, EC 3.1.3.6). Catalysed by 5'/3'-nucleotidase: surE.
* trans-3-Chloroallyl aldehyde <=> trans-3-Chloro-2-propene-1-ol. trans-3-Chloro-2-propene-1-ol + NAD+ <=> trans-3-Chloroallyl aldehyde + NADH + H+ (R05233, EC 1.1.1.1). Catalysed by acetaldehyde dehydrogenase / alcohol dehydrogenase: adhE.
* cis-3-Chloroallyl aldehyde <=> cis-3-Chloro-2-propene-1-ol. cis-3-Chloro-2-propene-1-ol + NAD+ <=> cis-3-Chloroallyl aldehyde + NADH + H+ (R05234, EC 1.1.1.1). Catalysed by acetaldehyde dehydrogenase / alcohol dehydrogenase: adhE.
* Cobalt-precorrin 3 <=> Cobalt-precorrin 4. Cobalt-precorrin 3 + S-Adenosyl-L-methionine <=> Cobalt-precorrin 4 + S-Adenosyl-L-homocysteine (R05809, EC 2.1.1.131). Catalysed by precorrin-3B C17-methyltransferase / cobalt-factor III methyltransferase: cobJ.
* L-Allothreonine <=> Glycine. L-Allothreonine <=> Glycine + Acetaldehyde (R06171, EC 4.1.2.48). Catalysed by threonine aldolase: FQB35_04790.
* (R,R)-Tartaric acid <=> 2-Hydroxy-3-oxosuccinate. (R,R)-Tartaric acid + NAD+ <=> 2-Hydroxy-3-oxosuccinate + NADH + H+ (R06180, EC 1.1.1.93). Catalysed by tartrate dehydrogenase/decarboxylase / D-malate dehydrogenase: FQB35_00270.
* (R)-Lipoate <=> Lipoyl-AMP. ATP + (R)-Lipoate <=> Diphosphate + Lipoyl-AMP (R07770, EC 6.3.1.20). Catalysed by lipoate---protein ligase: FQB35_02730.
* 1D-chiro-Inositol <=> 1-Keto-D-chiro-inositol. 1D-chiro-Inositol + NAD+ <=> 1-Keto-D-chiro-inositol + NADH + H+ (R09951, EC 1.1.1.369). Catalysed by myo-inositol 2-dehydrogenase / D-chiro-inositol 1-dehydrogenase: iolG.
* 1-Keto-D-chiro-inositol <=> 2,4,6/3,5-Pentahydroxycyclohexanone (R09952, EC 5.3.99.11). Catalysed by 2-keto-myo-inositol isomerase: FQB35_05060.
* Maltose 6'-phosphate <=> Maltose. Maltose 6'-phosphate + H2O <=> Maltose + Orthophosphate (R10486, EC 3.1.3.90). Catalysed by maltose 6'-phosphate phosphatase: FQB35_05545.
* (S)-2-Aminobutanoate <=> 2-Oxobutanoate. (S)-2-Aminobutanoate + 2-Oxoglutarate <=> 2-Oxobutanoate + L-Glutamate (R10991, EC 2.6.1.42). Catalysed by branched-chain amino acid aminotransferase: FQB35_02070, FQB35_03805.
* (R)-Lipoate <=> Enzyme N6-(lipoyl)lysine. ATP + (R)-Lipoate + [Lipoyl-carrier protein]-L-lysine <=> Protein N6-(lipoyl)lysine + AMP + Diphosphate (R11143, EC 6.3.1.20). Catalysed by lipoate---protein ligase: FQB35_02730.
* Acyl-[acyl-carrier protein] <=> Acyl phosphate. Acyl-[acyl-carrier protein] + Orthophosphate <=> Acyl phosphate + Acyl-carrier protein (R12240, EC 2.3.1.274). Catalysed by phosphate acyltransferase: plsX (FQB35_06330).
* (R)-Lipoate <=> Lipoylprotein. ATP + (R)-Lipoate + Glycine cleavage system H <=> Lipoylprotein + AMP + Diphosphate (R12433, EC 6.3.1.20). Catalysed by lipoate---protein ligase: FQB35_02730.
* Dihydrolipoate <=> Dihydrolipoyl-AMP. ATP + Dihydrolipoate <=> Dihydrolipoyl-AMP + Diphosphate (R12434). Catalysed by lipoate---protein ligase: FQB35_02730.
* Acyl-[acyl-carrier protein] + Malonyl-[acyl-carrier protein] <=> 3-Oxoacyl-[acyl-carrier protein] + CO2 + Acyl-carrier protein (R02768, EC 2.3.1.179). Catalysed by 3-oxoacyl-[acyl-carrier-protein] synthase II: fabF.

[Other genes on the map]
* atpB (FQB35_13605): F0F1 ATP synthase subunit A [K02108]
* atpF (FQB35_13590): F0F1 ATP synthase subunit B [K02109]
* atpE (FQB35_13595): ATP synthase F0 subunit C [K02110]
* atpE (FQB35_13600): ATP synthase F0 subunit C [K02110]
* FQB35_13580: F0F1 ATP synthase subunit alpha [K02111; EC 7.1.2.2, 7.2.2.1]
* atpD (FQB35_13570): F0F1 ATP synthase subunit beta [K02112; EC 7.1.2.2, 7.2.2.1]
* FQB35_13585: F0F1 ATP synthase subunit delta [K02113]
* FQB35_13565: F0F1 ATP synthase subunit epsilon [K02114]
* atpG (FQB35_13575): ATP synthase F1 subunit gamma [K02115]
* nagB (FQB35_08555): glucosamine-6-phosphate deaminase [K02564; EC 3.5.99.6]
* FQB35_11095: penicillin-binding protein A [K05364]
* FQB35_08710: PBP1A family penicillin-binding protein [K05366; EC 2.4.99.28, 3.4.16.4]
* FQB35_06865: peptidoglycan glycosyltransferase [K05515; EC 3.4.16.4]
* FQB35_07890: penicillin-binding protein [K05515; EC 3.4.16.4]
* FQB35_06480: D-alanyl-D-alanine carboxypeptidase [K07258; EC 3.4.16.4]
* FQB35_07310: D-alanyl-D-alanine carboxypeptidase [K07258; EC 3.4.16.4]
* FQB35_07335: D-alanyl-D-alanine carboxypeptidase [K07258; EC 3.4.16.4]
* FQB35_05945: stage V sporulation protein D [K08384]

[Modules complete in this genome]
* Lysine biosynthesis, DAP aminotransferase pathway, aspartate => lysine (M00527)
* Valine/isoleucine biosynthesis, pyruvate => valine / 2-oxobutanoate => isoleucine (M00019)
* Cysteine biosynthesis, serine => cysteine (M00021)
* Tryptophan biosynthesis, chorismate => tryptophan (M00023)
* Ornithine biosynthesis, glutamate => ornithine (M00028)
* Polyamine biosynthesis, arginine => agmatine => putrescine => spermidine (M00133)
* ADP-LDmanHep biosynthesis, sedoheptulose-7P => ADP-LDmanHep (M00064)
* C1-unit interconversion, prokaryotes (M00140)
* Histidine degradation, histidine => N-formiminoglutamate => glutamate (M00045)
* Citrate cycle, first carbon oxidation, oxaloacetate => 2-oxoglutarate (M00010)
* Glycolysis, core module involving three-carbon compounds (M00002)
* PRPP biosynthesis, ribose-5P => PRPP (M00005)
* Glycolysis (Embden-Meyerhof pathway), glucose => pyruvate (M00001)
* NAD biosynthesis, aspartate => quinolinate => NAD (M00115)
* Pentose phosphate pathway, non-oxidative phase, fructose-6P => ribose-5P (M00007)
* Proline biosynthesis, glutamate => proline (M00015)
* Lysine biosynthesis, succinyl-DAP pathway, aspartate => lysine (M00016)
* Threonine biosynthesis, aspartate => homoserine => threonine (M00018)
* Coenzyme A biosynthesis, pantothenate => CoA (M00120)
* Cobalamin biosynthesis, cobyrinate a,c-diamide => cobalamin (M00122)
* Biotin biosynthesis, pimeloyl-ACP/CoA => biotin (M00123)
* UDP-Glc biosynthesis, Glc => UDP-Glc (M00549)
* Glycine cleavage system (M00621)
* Pimeloyl-ACP biosynthesis, BioC-BioH pathway, malonyl-ACP => pimeloyl-ACP (M00572)
* F-type ATPase, prokaryotes and chloroplasts (M00157)
* Phosphate acetyltransferase-acetate kinase pathway, acetyl-CoA => acetate (M00579)
* Leucine biosynthesis, 2-oxoisovalerate => 2-oxoisocaproate (M00432)
* Fatty acid biosynthesis, elongation (M00083)
* Pyruvate oxidation, pyruvate => acetyl-CoA (M00307)
* Phosphatidylethanolamine (PE) biosynthesis, PA => PS => PE (M00093)
* Arginine biosynthesis, ornithine => arginine (M00844)
* dTDP-L-Rha biosynthesis, Glc-1P => dTDP-L-Rha (M00793)
* UDP-GlcNAc biosynthesis, prokaryotes, Fru-6P => UDP-GlcNAc (M00909)
* Pyridoxal phosphate biosynthesis, R5P + glyceraldehyde-3P + glutamine => pyridoxal-P (M00916)
* Cobalamin biosynthesis, anaerobic, uroporphyrinogen III => sirohydrochlorin => cobyrinate a,c-diamide (M00924)
* UDP-MurNAc biosynthesis, Fru-6P => UDP-MurNAc (M00995)
* UDP-GlcA/GalA biosynthesis, UDP-Glc => UDP-GlcA => UDP-GalA (M00999)
* UDP-ManNAcA biosynthesis, UDP-GlcNAc => UDP-ManNAcA (M01014)

[Related pathways]
* Glycolysis / Gluconeogenesis; Citrate cycle (TCA cycle); Pentose phosphate pathway; Pentose and glucuronate interconversions; Fructose and mannose metabolism; Galactose metabolism; Ascorbate and aldarate metabolism; Fatty acid biosynthesis; Fatty acid degradation; Oxidative phosphorylation; Arginine biosynthesis; Purine metabolism; Pyrimidine metabolism; Alanine, aspartate and glutamate metabolism; Glycine, serine and threonine metabolism; Monobactam biosynthesis; Cysteine and methionine metabolism; Valine, leucine and isoleucine degradation; Valine, leucine and isoleucine biosynthesis; Lysine biosynthesis; Lysine degradation; Arginine and proline metabolism; Carbapenem biosynthesis; Histidine metabolism; Tyrosine metabolism; Phenylalanine metabolism; Benzoate degradation; Tryptophan metabolism; Phenylalanine, tyrosine and tryptophan biosynthesis; Novobiocin biosynthesis; beta-Alanine metabolism; Taurine and hypotaurine metabolism; Selenocompound metabolism; Cyanoamino acid metabolism; D-Amino acid metabolism; Glutathione metabolism; Starch and sucrose metabolism; Amino sugar and nucleotide sugar metabolism; Streptomycin biosynthesis; Polyketide sugar unit biosynthesis; Acarbose and validamycin biosynthesis; Lipopolysaccharide biosynthesis; O-Antigen nucleotide sugar biosynthesis; O-Antigen repeat unit biosynthesis; Exopolysaccharide biosynthesis; Peptidoglycan biosynthesis; Teichoic acid biosynthesis; Glycerolipid metabolism; Inositol phosphate metabolism; Glycerophospholipid metabolism; Pyruvate metabolism; Chloroalkane and chloroalkene degradation; Naphthalene degradation; Aminobenzoate degradation; Glyoxylate and dicarboxylate metabolism; Propanoate metabolism; Butanoate metabolism; C5-Branched dibasic acid metabolism; One carbon pool by folate; Methane metabolism; Carbon fixation by Calvin cycle; Other carbon fixation pathways; Thiamine metabolism; Riboflavin metabolism; Vitamin B6 metabolism; Nicotinate and nicotinamide metabolism; Pantothenate and CoA biosynthesis; Biotin metabolism; Lipoic acid metabolism; Folate biosynthesis; Porphyrin metabolism; Terpenoid backbone biosynthesis; Nitrogen metabolism; Sulfur metabolism; Biosynthesis of vancomycin group antibiotics
